Cardiolipin Biosynthesis CL(16:0/18:2(9Z,12Z)/16:0/22:6(4Z,7Z,10Z,13Z,16Z,19Z)) (SMP0077462, PW078478)

Organism: Bos taurus
Category: Metabolic

Description:
Cardiolipin (CL) is an important component of the inner mitochondrial membrane where it constitutes about 20% of the total lipid composition. It is essential for the optimal function of numerous enzymes that are involved in mitochondrial energy metabolism. (Wikipedia) Cardiolipin biosynthesis occurs mainly in the mitochondria, but there also exists an alternative synthesis route for CDP-diacylglycerol that takes place in the endoplasmic reticulum. This second route may supplement this pathway. All membrane-localized enzymes are coloured dark green in the image. First, dihydroxyacetone phosphate (or glycerone phosphate) from glycolysis is used by the cytosolic enzyme glycerol-3-phosphate dehydrogenase [NAD(+)] to synthesize sn-glycerol 3-phosphate. Second, the mitochondrial outer membrane enzyme glycerol-3-phosphate acyltransferase esterifies an acyl-group to the sn-1 position of sn-glycerol 3-phosphate to form 1-acyl-sn-glycerol 3-phosphate (lysophosphatidic acid or LPA). Third, the enzyme 1-acyl-sn-glycerol-3-phosphate acyltransferase converts LPA into phosphatidic acid (PA or 1,2-diacyl-sn-glycerol 3-phosphate) by esterifying an acyl-group to the sn-2 position of the glycerol backbone. PA is then transferred to the inner mitochondrial membrane to continue cardiolipin synthesis. Fourth, magnesium-dependent phosphatidate cytidylyltransferase catalyzes the conversion of PA into CDP-diacylglycerol. Fifth, CDP-diacylglycerol--glycerol-3-phosphate 3-phosphatidyltransferase synthesizes phosphatidylglycerophosphate (PGP). Sixth, phosphatidylglycerophosphatase and protein-tyrosine phosphatase dephosphorylates PGP to form phosphatidylglycerol (PG). Last, cardiolipin synthase catalyzes the synthesis of cardiolipin by transferring a phosphatidyl group from a second CDP-diacylglycerol to PG. It requires a divalent metal cation cofactor.

Proteins:
Glycerol-3-phosphate dehydrogenase [NAD(+)], cytoplasmic (GPD1, Q5EA88); Phosphatidate cytidylyltransferase 2 (CDS2, A0JNC1); Dihydroxyacetone phosphate acyltransferase (GNPAT, A4IF87); CDP-diacylglycerol--glycerol-3-phosphate 3-phosphatidyltransferase, mitochondrial (PGS1, Q2KJ28); CRLS1 protein (CRLS1, A5PJS7); Protein tyrosine phosphatase, mitochondrial 1 (PTPMT1, Q2NKZ7); 1-acyl-sn-glycerol-3-phosphate acyltransferase delta (AGPAT4, Q5E9R2)

Metabolites:
CDP-DG(16:0/18:2(9Z,12Z)); CDP-DG(16:0/22:6(4Z,7Z,10Z,13Z,16Z,19Z)); CL(16:0/18:2(9Z,12Z)/16:0/22:6(4Z,7Z,10Z,13Z,16Z,19Z)); Coenzyme A; Cytidine monophosphate; Cytidine triphosphate; Dihydroxyacetone phosphate; Glycerol 3-phosphate; Hydrogen Ion; LPA(16:0/0:0); Linoleoyl-CoA; NAD; NADH; PA(16:0/18:2(9Z,12Z)); PG(16:0/18:2(9Z,12Z)); PGP(16:0/18:2(9Z,12Z)); Palmityl-CoA; Phosphate; Pyrophosphate; Water

Reactions and transport:
1. NADH + Dihydroxyacetone phosphate + Hydrogen Ion => NAD + Glycerol 3-phosphate; enzyme: Glycerol-3-phosphate dehydrogenase [NAD(+)], cytoplasmic (GPD1)
2. Palmityl-CoA + Glycerol 3-phosphate => Coenzyme A + LPA(16:0/0:0); enzyme: Dihydroxyacetone phosphate acyltransferase (GNPAT)
3. Linoleoyl-CoA + LPA(16:0/0:0) => Coenzyme A + PA(16:0/18:2(9Z,12Z)); enzyme: 1-acyl-sn-glycerol-3-phosphate acyltransferase delta (AGPAT4)
4. Transport: PA(16:0/18:2(9Z,12Z)) [Mitochondrial Outer Membrane] => PA(16:0/18:2(9Z,12Z)) [Mitochondrial Inner Membrane]
5. Cytidine triphosphate + PA(16:0/18:2(9Z,12Z)) => CDP-DG(16:0/18:2(9Z,12Z)) + Pyrophosphate; enzyme: Phosphatidate cytidylyltransferase 2 (CDS2); EC 2.7.7.41
6. CDP-DG(16:0/18:2(9Z,12Z)) + Glycerol 3-phosphate => Cytidine monophosphate + PGP(16:0/18:2(9Z,12Z)); enzyme: CDP-diacylglycerol--glycerol-3-phosphate 3-phosphatidyltransferase, mitochondrial (PGS1); EC 2.7.8.5
7. Water + PGP(16:0/18:2(9Z,12Z)) => PG(16:0/18:2(9Z,12Z)) + Phosphate; enzyme: Protein tyrosine phosphatase, mitochondrial 1 (PTPMT1)
8. CDP-DG(16:0/22:6(4Z,7Z,10Z,13Z,16Z,19Z)) + PG(16:0/18:2(9Z,12Z)) => Cytidine monophosphate + CL(16:0/18:2(9Z,12Z)/16:0/22:6(4Z,7Z,10Z,13Z,16Z,19Z)); enzyme: CRLS1 protein (CRLS1)

Linked pathways:
Glycolysis via Dihydroxyacetone phosphate